One subsystem of blankName (MetNetComp/sbml2escher), a genome-scale metabolic model of Homo sapiens: 16 reactions and 14 genes.

- D-xylose + H+ + NADPH <=> NADP+ + xylitol in the cytosol. xylitol:NADP+ oxidoreductase (EC 1.1.1.21), encoded by AKR1B1 or AKR1B10.
- NAD+ + xylitol => H+ + L-xylulose + NADH in the cytosol. xylitol:NAD oxidoreductase (EC 1.1.1.15), encoded by PECR or MECR. PMID 13373783.
- H+ + L-xylulose + NADPH => NADP+ + xylitol in the cytosol. Xylitol:NADP+ 4-oxidoreductase (L-xylulose-forming) (EC 1.1.1.10), encoded by DCXR. PMID 28341, 4397414, 6821187.
- NAD+ + xylitol => D-xylulose + H+ + NADH in the cytosol. xylitol:NAD+ 2-oxidoreductase (D-xylulose-forming) (EC 1.1.1.9), encoded by SORD.
- ADP + D-xylulose-5-phosphate + H+ <=> ATP + D-xylulose in the cytosol. ATP:D-xylulose 5-phosphotransferase (EC 2.7.1.17), encoded by XYLB.
- H+ + L-xylulose + NADH <=> L-arabitol + NAD+ in the cytosol. L-arabinitol:NAD+ 4-oxidoreductase (L-xylulose-forming), no gene assigned.
- 3-dehydro-L-gulonate + H+ <=> CO2 + L-xylulose in the cytosol. 3-Dehydro-L-gulonate carboxy-lyase, no gene assigned.
- D-xylose + NADP+ => D-xylonolactone + H+ + NADPH in the cytosol. D-xylose:NADP+ 1-oxidoreductase (EC 1.1.1.179), encoded by DHDH.
- H+ + L-arabinose + NADPH => L-arabitol + NADP+ in the cytosol. L-Arabitol:NADP+ 1-oxidoreductase (EC 1.1.1.21, 1.1.1.2), encoded by AKR7A2 or AKR1B1 or AKR1A1.
- glucuronate + H+ + NADPH <=> L-gulonate + NADP+ in the endoplasmic reticulum. L-gulonate:NADP+ 6-oxidoreductase, encoded by AKR1A1.
- 3-dehydro-L-gulonate + H+ + NADH <=> L-gulonate + NAD+ in the cytosol. L-Gulonate:NAD+ 3-oxidoreductase, encoded by CRYL1.
- glucuronate + H+ + NADPH <=> L-gulonate + NADP+ in the cytosol. L-gulonate:NADP+ 6-oxidoreductase (EC 1.1.1.2), encoded by AKR1A1. PMID 1748675.
- ATP + D-ribulose => ADP + H+ + ribulose-5-phosphate in the cytosol. ATP:D-ribulose 5-phosphotransferase, encoded by RBKS.
- H2O + UDP-glucuronate => D-glucuronate 1-phosphate + 2 H+ + UMP in the cytosol. MAR08727 (EC 2.4.1.117), encoded by ALG5.
- D-glucuronate 1-phosphate + H2O => glucuronate + Pi in the cytosol. MAR08728, no gene assigned.
- H2O + UDP-glucuronate => glucuronate + H+ + UDP in the cytosol. UDP-glucuronate glucuronohydrolase (EC 4.1.1.35), encoded by UXS1.

Genes: DCXR, PECR, MECR, AKR1B1, AKR1B10, SORD, DHDH, XYLB, AKR7A2, AKR1A1, CRYL1, RBKS, ALG5, UXS1

Subsystem: Pentose and glucuronate interconversions